One subsystem of AGORA2 Bacteroides vulgatus ERR2221206, a genome-scale metabolic model of Bacteroides vulgatus ERR2221206, version 2.01: 10 reactions and 9 genes.

reaction | equation | compartment | EC | gene rule | PMID
acyl-carrier protein synthase | apoprotein + CoA => acyl carrier protein + H+ + adenosine 3,5-bismonophosphate(4-) | cytosol | 2.7.8.7 | - | -
3-methyl-2-oxobutanoate hydroxymethyltransferase | 3-methyl-2-oxobutanoate + H2O + 5,10-Methylenetetrahydrofolate => 2-Dehydropantoate + 5,6,7,8-Tetrahydrofolate | cytosol | 2.1.2.11 | ERR2221206.contigs.RAST.CDS.3657 | -
2 dehydropantoate 2 reductase | 2-Dehydropantoate + H+ + NADPH <=> NADP+ + (R)-Pantoate | cytosol | 1.1.1.169 | ERR2221206.contigs.RAST.CDS.1301 or ERR2221206.contigs.RAST.CDS.3107 | -
pantothenate synthase | beta-alanine + ATP + (R)-Pantoate => AMP + H+ + (R)-Pantothenate + Diphosphate | cytosol | 6.3.2.1 | ERR2221206.contigs.RAST.CDS.1006 | -
Pantothenate Kinase | ATP + (R)-Pantothenate => D-4-Phosphopantothenate + ADP + H+ | cytosol | 2.7.1.33 | ERR2221206.contigs.RAST.CDS.1309 or ERR2221206.contigs.RAST.CDS.132 | -
Phosphopantothenate-Cysteine Ligase | D-4-Phosphopantothenate + ATP + L-cysteine => N-((R)-4-Phosphopantothenoyl)-L-cysteine + AMP + H+ + Diphosphate | cytosol | 6.3.2.-, 6.3.2.5 | ERR2221206.contigs.RAST.CDS.1012 | -
Phosphopantothenoylcysteine Decarboxylase | N-((R)-4-Phosphopantothenoyl)-L-cysteine + H+ => CO2 + Pantetheine 4-phosphate | cytosol | 4.1.1.36 | ERR2221206.contigs.RAST.CDS.1012 and ERR2221206.contigs.RAST.CDS.1012 | -
Phosphopantetheine Adenylyltransferase (Ec 2.7.7.3) | ATP + H+ + Pantetheine 4-phosphate => Dephospho-CoA + Diphosphate | cytosol | - | ERR2221206.contigs.RAST.CDS.3078 | -
Dephospho Coenzyme A Kinase | ATP + Dephospho-CoA => ADP + CoA + H+ | cytosol | 2.7.1.24 | ERR2221206.contigs.RAST.CDS.1772 | -
(R)-4-Phosphopantothenate:L-Cysteine Ligase Ec:6.3.2.5 | D-4-Phosphopantothenate + CTP + L-cysteine => N-((R)-4-Phosphopantothenoyl)-L-cysteine + CMP + H+ + Diphosphate | cytosol | 6.3.2.5 | ERR2221206.contigs.RAST.CDS.1012 | -

Genes: ERR2221206.contigs.RAST.CDS.1772, ERR2221206.contigs.RAST.CDS.1301, ERR2221206.contigs.RAST.CDS.3107, ERR2221206.contigs.RAST.CDS.3657, ERR2221206.contigs.RAST.CDS.1006, ERR2221206.contigs.RAST.CDS.1309, ERR2221206.contigs.RAST.CDS.132, ERR2221206.contigs.RAST.CDS.1012, ERR2221206.contigs.RAST.CDS.3078

Subsystem: CoA synthesis